One subsystem of Recon1_RPMI1640_FVA (opencobra/cobratoolbox), a genome-scale metabolic model of Homo sapiens: 11 reactions and 23 genes.

reaction | equation | compartment | EC | gene rule | PMID
Glyoxylate oxidase | Glyoxylate + H2O + NAD+ → 2 H+ + NADH + Oxalate | cytosol | - | (LDHA) or (UEVLD) or (LDHB and LDHA) or (LDHD) or (LDHAL6B) or (LDHB) or (LDHAL6A) or (LDHC) or (LDHD) or (LDHC) | -
Glycolate dehydrogenase (NADP) | Glyoxylate + H+ + NADPH → Glycolate C2H3O3 + NADP+ | cytosol | 1.1.1.79 | GRHPR | -
(S)-2-hydroxy-acid oxidase | Glycolate C2H3O3 + O2 → Glyoxylate + Hydrogen peroxide | peroxisome | 1.1.3.15 | (HAO2) or (HAO1) or (HAO2) | -
Glyoxylate oxidase, peroxisomal | Glyoxylate + H2O + O2 → Hydrogen peroxide + H+ + Oxalate | peroxisome | 1.2.3.5 | (HAO1) or (HAO2) or (HAO2) | -
Hydroxypyruvate decarboxylase | H+ + Hydroxypyruvate → CO2 + Glycolaldehyde | cytosol | 4.1.1.40 | - | -
Glycolaldehyde dehydrogenase | Glycolaldehyde + H2O + NAD+ → Glycolate C2H3O3 + 2 H+ + NADH | cytosol | 1.2.1.21 | (ALDH3A1) or (ALDH9A1) or (ALDH1A2) or (ALDH3A2) or (ALDH3B2) or (ALDH1A2) or (ALDH3B1) or (ALDH1A1) or (ALDH1A2) or (ALDH7A1) or (ALDH1A3) | -
Hydroxypyruvate reductase (NADH) | H+ + Hydroxypyruvate + NADH → (S)-Glycerate + NAD+ | cytosol | - | (LDHC) or (LDHD) or (LDHB) or (LDHAL6A) or (LDHB and LDHA) or (LDHAL6B) or (LDHA) or (LDHD) or (LDHC) | -
Hydroxypyruvate reductase (NADPH) | H+ + Hydroxypyruvate + NADPH → (R)-Glycerate + NADP+ | cytosol | 1.1.1, 1.1.1.79, 1.1.1.81 | GRHPR | -
Glycerate kinase | ATP C10H12N5O13P3 + (R)-Glycerate → D-Glycerate 2-phosphate + ADP C10H12N5O10P2 + H+ | cytosol | 2.7.1.165, 2.7.1.31 | - | -
Ketohexokinase (D-xylulose) | ATP C10H12N5O13P3 + xylu-D → ADP C10H12N5O10P2 + H+ + xu1p-D | cytosol | - | (KHK) or (KHK) | -
D-Fructose 1-phosphate D-glyceraldehyde-3-phosphate-lyase | xu1p-D → Dihydroxyacetone phosphate + Glycolaldehyde | cytosol | 4.1.2.19 | (ALDOA) or (ALDOC) or (ALDOA) or (ALDOA) or (ALDOB) | -

Subsystem: Glyoxylate and Dicarboxylate Metabolism